# De Novo Triacylglycerol Biosynthesis TG(16:1(9Z)/18:2(9Z,12Z)/20:4(8Z,11Z,14Z,17Z)) (SMP0085911, PW086930)

Organism: Caenorhabditis elegans
Category: Metabolic

## Description
A triglyceride (TG, triacylglycerol, TAG, or triacylglyceride) is an ester derived from glycerol and three fatty acids. Triglycerides are the main constituents of body fat in humans and other animals, as well as vegetable fat (Wikipedia). De novo biosynthesis of triglycerides is also known as the phosphatidic acid pathway. All membrane-localized enzymes are coloured dark green in the image. First, dihydroxyacetone phosphate (or glycerone phosphate) from glycolysis is used by the cytoplasmic enzyme glycerol-3-phosphate dehydrogenase [NAD(+)] to synthesize sn-glycerol 3-phosphate. Second, the mitochondrial outer membrane enzyme glycerol-3-phosphate acyltransferase esterifies an acyl-group to the sn-1 position of sn-glycerol 3-phosphate to form 1-acyl-sn-glycerol 3-phosphate (lysophosphatidic acid or LPA). The next three steps are localized to the endoplasmic reticulum membrane. The enzyme 1-acyl-sn-glycerol-3-phosphate acyltransferase converts LPA into phosphatidic acid (1,2-diacyl-sn-glycerol 3-phosphate) by esterifying an acyl-group to the sn-2 position of the glycerol backbone. Next, phosphatidate phosphatase catalyzes the conversion of phosphatidic acid into diacylglycerol. Last, the enzyme diacylglycerol O-acyltransferase synthesizes triacylglycerol from diacylglycerol and a fatty acyl-CoA.

## Reactions and transport
1. NADH + Dihydroxyacetone phosphate + Hydrogen Ion => NAD + Glycerol 3-phosphate; catalyst: Glycerol-3-phosphate dehydrogenase [NAD(+)], cytoplasmic (gpdh-2)
2. Palmitoleyl-CoA + Glycerol 3-phosphate => Coenzyme A + LPA(16:1(9Z)/0:0); catalyst: Probable glycerol-3-phosphate acyltransferase, mitochondrial (acl-6)
3. Transport: LPA(16:1(9Z)/0:0) [Mitochondrial Outer Membrane] => LPA(16:1(9Z)/0:0) [Endoplasmic Reticulum Membrane]
4. Linoleoyl-CoA + LPA(16:1(9Z)/0:0) => Coenzyme A + PA(16:1(9Z)/18:2(9Z,12Z)); catalyst: Putative 1-acyl-sn-glycerol-3-phosphate acyltransferase acl-1 (acl-1)
5. PA(16:1(9Z)/18:2(9Z,12Z)) + Water => DG(16:1(9Z)/18:2(9Z,12Z)/0:0) + Phosphate; catalyst: LiPIN (Mammalian lipodystrophy associated) homolog (lpin-1)
6. DG(16:1(9Z)/18:2(9Z,12Z)/0:0) + Eicosatetraenoyl-CoA => TG(16:1(9Z)/18:2(9Z,12Z)/20:4(8Z,11Z,14Z,17Z)) + Coenzyme A; catalyst: O-acyltransferase (mboa-2)

## Linked pathways
Glycolysis via Dihydroxyacetone phosphate

## Proteins
Probable glycerol-3-phosphate dehydrogenase 2 (gpdh-2, P34517); O-acyltransferase (mboa-2, Q9NCE1); LiPIN (Mammalian lipodystrophy associated) homolog (lpin-1, Q9XXT5); Putative 1-acyl-sn-glycerol-3-phosphate acyltransferase acl-1 (acl-1, Q93841); Probable glycerol-3-phosphate acyltransferase, mitochondrial (acl-6, Q22949)

## Metabolites
Coenzyme A; DG(16:1(9Z)/18:2(9Z,12Z)/0:0); Dihydroxyacetone phosphate; Eicosatetraenoyl-CoA; Glycerol 3-phosphate; Hydrogen Ion; LPA(16:1(9Z)/0:0); Linoleoyl-CoA; NAD; NADH; PA(16:1(9Z)/18:2(9Z,12Z)); Palmitoleyl-CoA; Phosphate; TG(16:1(9Z)/18:2(9Z,12Z)/20:4(8Z,11Z,14Z,17Z)); Water